Nitrogen metabolism in Bifidobacterium longum subsp. infantis (strain ATCC 15697 / DSM 20088 / JCM 1222 / NCTC 11817 / S12)
Subsystem of Path2Models BMID000000142641, a genome-scale metabolic model of Bifidobacterium longum subsp. infantis (strain ATCC 15697 / DSM 20088 / JCM 1222 / NCTC 11817 / S12). It holds 6 reactions and 9 genes.
The model assigns no subsystems; reactions are grouped by the KEGG pathway of their KEGG reaction, so a group may be only a fragment of its pathway. Arrows are two-way because the pipeline did not curate directions.

1. L-Glutamate:ammonia ligase (ADP-forming), EC 6.3.1.2
   H(+) + L-glutamine zwitterion + ADP + phosphate <=> NH4(+) + ATP + L-glutamate  (intracellular)
   Genes: BLIJ_0846 or BLIJ_1959
   KEGG R00253

2. L-Glutamate:NADP+ oxidoreductase (transaminating), EC 1.4.1.13
   H(+) + 2-oxoglutarate + L-glutamine zwitterion + NADPH <=> NADP(+) + 2 L-glutamate  (intracellular)
   Genes: BLIJ_1530 or BLIJ_1531 or BLIJ_0011 or BLIJ_0495 or BLIJ_1484 or BLIJ_0483
   KEGG R00114

3. L-glutamate:NAD+ oxidoreductase (transaminating), EC 1.4.1.14
   H(+) + NADH(2-) + 2-oxoglutarate + L-glutamine zwitterion <=> NAD(+) + 2 L-glutamate  (intracellular)
   Genes: BLIJ_1530 or BLIJ_1531 or BLIJ_0011 or BLIJ_0495 or BLIJ_1484 or BLIJ_0483
   KEGG R00093

4. L-Glutamate:NADP+ oxidoreductase (deaminating), EC 1.4.1.13, 1.4.1.2, 1.4.1.3, 1.4.1.4
   H2O + NADP(+) + L-glutamate <=> H(+) + NH4(+) + 2-oxoglutarate + NADPH  (intracellular)
   Genes: BLIJ_0011 or BLIJ_0495 or BLIJ_1484 or BLIJ_1530 or BLIJ_1531
   KEGG R00248

5. L-glutamate:NAD+ oxidoreductase (deaminating), EC 1.4.1.2, 1.4.1.3, 1.4.1.4
   H2O + NAD(+) + L-glutamate <=> H(+) + NADH(2-) + NH4(+) + 2-oxoglutarate  (intracellular)
   Genes: BLIJ_0011 or BLIJ_0495 or BLIJ_1484 or BLIJ_1530 or BLIJ_1531
   KEGG R00243

6. carbonate hydro-lyase (carbon-dioxide-forming), EC 1.6.5.4, 4.2.1.1
   H(+) + bicarbonate <=> CO(2) + H2O  (intracellular)
   Genes: BLIJ_0034
   KEGG R00132, R10092

Genes: BLIJ_1530, BLIJ_1531, BLIJ_0011, BLIJ_0495, BLIJ_1484, BLIJ_0483, BLIJ_0846, BLIJ_1959, BLIJ_0034